A KEGG organism pathway
Organism: Vreelandella neptunia MSP3 (Prokaryotes > Bacteria > other Gammaproteobacteria > Vreelandella)
Genes are placed on KEGG's reference pathway by orthology. The organism may not use every step.
Only part of this genome's gene assignments is listed here.

[Reaction sequence 1 (genes listed for only part of it)]
1) Phosphatidate => CDP-diacylglycerol. Reaction R01799.
2) CDP-diacylglycerol => Phosphatidylserine. CDP-diacylglycerol + L-Serine <=> CMP + Phosphatidylserine (R01800, EC 2.7.8.8). Catalysed by CDP-diacylglycerol---serine O-phosphatidyltransferase: pssA (QEN58_16005).
3) Phosphatidylserine => Phosphatidylethanolamine. Phosphatidylserine <=> Phosphatidylethanolamine + CO2 (R02055, EC 4.1.1.65). Catalysed by phosphatidylserine decarboxylase: asd (QEN58_06940).

[Further reactions]
  Phosphatidylcholine => 1-Acyl-sn-glycero-3-phosphocholine. Phosphatidylcholine + H2O <=> 1-Acyl-sn-glycero-3-phosphocholine + Fatty acid (R01315, EC 3.1.1.4). Catalysed by phospholipase A1/A2: QEN58_12395.
  Phosphatidylcholine => 2-Acyl-sn-glycero-3-phosphocholine. Phosphatidylcholine + H2O <=> 2-Acyl-sn-glycero-3-phosphocholine + Fatty acid (R01316, EC 3.1.1.32). Catalysed by phospholipase A1/A2: QEN58_12395.
  sn-Glycerol 3-phosphate <=> Glycerone phosphate. sn-Glycerol 3-phosphate + NAD+ <=> Glycerone phosphate + NADH + H+ (R00842, EC 1.1.1.94). Catalysed by glycerol-3-phosphate dehydrogenase (NAD(P)+): QEN58_07070.
  sn-Glycerol 3-phosphate <=> Glycerone phosphate. sn-Glycerol 3-phosphate + NADP+ <=> Glycerone phosphate + NADPH + H+ (R00844, EC 1.1.1.94). Catalysed by glycerol-3-phosphate dehydrogenase (NAD(P)+): QEN58_07070.
  sn-Glycerol 3-phosphate => 1-Acyl-sn-glycerol 3-phosphate. Acyl phosphate + sn-Glycerol 3-phosphate <=> 1-Acyl-sn-glycerol 3-phosphate + Orthophosphate (R12241, EC 2.3.1.275). Catalysed by acyl phosphate:glycerol-3-phosphate acyltransferase: plsY (QEN58_14470).
  Phosphatidylserine => 2-Acyl-sn-glycero-3-phosphoserine. Phosphatidylserine + H2O <=> 2-Acyl-sn-glycero-3-phosphoserine + Fatty acid (R04034, EC 3.1.1.32). Catalysed by phospholipase A1/A2: QEN58_12395.
  Ethanolamine <=> Acetaldehyde. Ethanolamine <=> Acetaldehyde + Ammonia (R00749, EC 4.3.1.7). Catalysed by ethanolamine ammonia-lyase small subunit: eutC (QEN58_02790).
  Phosphatidylethanolamine => 1-Acyl-sn-glycero-3-phosphoethanolamine. Phosphatidylethanolamine + H2O <=> 1-Acyl-sn-glycero-3-phosphoethanolamine + Fatty acid (R02053, EC 3.1.1.4). Catalysed by phospholipase A1/A2: QEN58_12395.
  Phosphatidylethanolamine => 2-Acyl-sn-glycero-3-phosphoethanolamine. Phosphatidylethanolamine + H2O <=> 2-Acyl-sn-glycero-3-phosphoethanolamine + Fatty acid (R02054, EC 3.1.1.32). Catalysed by phospholipase A1/A2: QEN58_12395.
  CDP-diacylglycerol => Phosphatidylglycerophosphate. CDP-diacylglycerol + sn-Glycerol 3-phosphate <=> CMP + Phosphatidylglycerophosphate (R01801, EC 2.7.8.5). Catalysed by CDP-diacylglycerol---glycerol-3-phosphate 3-phosphatidyltransferase: pgsA (QEN58_12145).

This pathway is Glycerophospholipid metabolism - Vreelandella neptunia MSP3.
KEGG pathway half00564
Class: Metabolism > Lipid metabolism

[Modules complete in this genome]
  Phosphatidylethanolamine (PE) biosynthesis, PA => PS => PE (M00093)
